A KEGG organism pathway
Organism: Mycolicibacterium psychrotolerans (Prokaryotes > Bacteria > Actinomycetota > Mycolicibacterium) (part 3 of 3)
The steps and any description are KEGG's general ones. This genome's genes are matched to them by orthology.

## Further reactions
Links 3-Hydroxy-5,9,17-trioxo-4,5:9,10-disecoandrosta-1(10),2-dien-4-oate and 3-[(3aS,4S,7aS)-7a-Methyl-1,5-dioxo-octahydro-1H-inden-4-yl]propanoate. 3-Hydroxy-5,9,17-trioxo-4,5:9,10-disecoandrosta-1(10),2-dien-4-oate + H2O <=> 3-[(3aS,4S,7aS)-7a-Methyl-1,5-dioxo-octahydro-1H-inden-4-yl]propanoate + (2Z,4Z)-2-Hydroxyhexa-2,4-dienoate (R09883, EC 3.7.1.17). Catalysed by 4,5:9,10-diseco-3-hydroxy-5,9,17-trioxoandrosta-1(10),2-diene-4-oate hydrolase: MPSYJ_15760.
3-[(3aS,4S,7aS)-7a-Methyl-1,5-dioxo-octahydro-1H-inden-4-yl]propanoate <=> 3-[(3aS,4S,7aS)-7a-Methyl-1,5-dioxo-octahydro-1H-inden-4-yl]propanoyl-CoA. ATP + 3-[(3aS,4S,7aS)-7a-Methyl-1,5-dioxo-octahydro-1H-inden-4-yl]propanoate + CoA <=> AMP + Diphosphate + 3-[(3aS,4S,7aS)-7a-Methyl-1,5-dioxo-octahydro-1H-inden-4-yl]propanoyl-CoA (R10769, EC 6.2.1.41). Catalysed by HIP---CoA ligase: fadD3 (MPSYJ_15990), MPSYJ_26800.
(S)-Lactate <=> Pyruvate. (S)-Lactate + NAD+ <=> Pyruvate + NADH + H+ (R00703, EC 1.1.1.27). Catalysed by L-lactate dehydrogenase: ldh (MPSYJ_05320).
(4R,7R)-4-Isopropenyl-7-methyl-2-oxo-oxepanone <=> (3R)-6-Hydroxy-3-isopropenyl-heptanoate. (4R,7R)-4-Isopropenyl-7-methyl-2-oxo-oxepanone + H2O <=> (3R)-6-Hydroxy-3-isopropenyl-heptanoate (R06390, EC 3.1.1.83). Catalysed by epsilon-lactone hydrolase: mbtJ (MPSYJ_52210).
Cyclohexanone <=> epsilon-Caprolactone. Cyclohexanone + Oxygen + NADPH + H+ <=> epsilon-Caprolactone + NADP+ + H2O (R02231, EC 1.14.13.22). Catalysed by cyclohexanone monooxygenase: MPSYJ_19010.
epsilon-Caprolactone <=> 6-Hydroxyhexanoic acid. epsilon-Caprolactone + H2O <=> 6-Hydroxyhexanoic acid (R03751, EC 3.1.1.83). Catalysed by epsilon-lactone hydrolase: mbtJ.
N-Succinyl-LL-2,6-diaminoheptanedioate <=> LL-2,6-Diaminoheptanedioate. N-Succinyl-LL-2,6-diaminoheptanedioate + H2O <=> Succinate + LL-2,6-Diaminoheptanedioate (R02734, EC 3.5.1.18). Catalysed by succinyl-diaminopimelate desuccinylase: dapE (MPSYJ_23520).
LL-2,6-Diaminoheptanedioate <=> meso-2,6-Diaminoheptanedioate (R02735, EC 5.1.1.7). Catalysed by diaminopimelate epimerase: dapF (MPSYJ_42470).
meso-2,6-Diaminoheptanedioate <=> L-Lysine. meso-2,6-Diaminoheptanedioate <=> L-Lysine + CO2 (R00451, EC 4.1.1.20). Catalysed by diaminopimelate decarboxylase: lysA (MPSYJ_24840).
L-Fuculose 1-phosphate <=> (S)-Lactaldehyde + Glycerone phosphate. L-Fuculose 1-phosphate <=> Glycerone phosphate + (S)-Lactaldehyde (R02262, EC 4.1.2.17). Catalysed by L-fuculose-phosphate aldolase: fucA (MPSYJ_10830).
D-Fructose <=> D-Fructose 1-phosphate. Protein N(pi)-phospho-L-histidine + D-Fructose <=> Protein histidine + D-Fructose 1-phosphate (R03232, EC 2.7.1.202). Catalysed by fructose PTS system EIIBC or EIIC component: MPSYJ_07820.
2-Hydroxycyclohexan-1-one <=> 1-Oxa-2-oxo-3-hydroxycycloheptane. NADPH + 2-Hydroxycyclohexan-1-one + H+ + Oxygen <=> NADP+ + 1-Oxa-2-oxo-3-hydroxycycloheptane + H2O (R06622, EC 1.14.13.22). Catalysed by cyclohexanone monooxygenase: MPSYJ_19010.
2-Carboxy-2,5-dihydro-5-oxofuran-2-acetate <=> 3-Carboxy-cis,cis-muconate (R03307, EC 5.5.1.2). Catalysed by 3-carboxy-cis,cis-muconate cycloisomerase: MPSYJ_49120.
2-Carboxy-2,5-dihydro-5-oxofuran-2-acetate <=> 2-Oxo-2,3-dihydrofuran-5-acetate. 2-Carboxy-2,5-dihydro-5-oxofuran-2-acetate <=> 2-Oxo-2,3-dihydrofuran-5-acetate + CO2 (R03470, EC 4.1.1.44). Catalysed by 4-carboxymuconolactone decarboxylase: pcaC_3 (MPSYJ_17070), pcaC_4 (MPSYJ_25930), MPSYJ_26120, MPSYJ_33970, pcaC_6 (MPSYJ_49130).
D-Allose 6-phosphate <=> D-Allulose 6-phosphate (R09030, EC 5.3.1.6). Catalysed by ribose 5-phosphate isomerase B: rpiB, derI1.
3-Hydroxy-3-(4-methylpent-3-en-1-yl)glutaryl-CoA <=> 7-Methyl-3-oxo-6-octenoyl-CoA. 3-Hydroxy-3-(4-methylpent-3-en-1-yl)glutaryl-CoA <=> 7-Methyl-3-oxo-6-octenoyl-CoA + Acetate (R08090, EC 4.1.3.4). Catalysed by hydroxymethylglutaryl-CoA lyase: MPSYJ_47470.
7-Methyl-3-oxo-6-octenoyl-CoA <=> 5-Methylhex-4-enoyl-CoA + Acetyl-CoA. 7-Methyl-3-oxo-6-octenoyl-CoA + CoA <=> 5-Methylhex-4-enoyl-CoA + Acetyl-CoA (R08091, EC 2.3.1.16). Catalysed by acetyl-CoA acyltransferase: ltp1_1, ltp1_2, MPSYJ_22580, MPSYJ_26160, MPSYJ_40670, MPSYJ_46380.
(2E)-5-Methylhexa-2,4-dienoyl-CoA <=> 3-Hydroxy-5-methylhex-4-enoyl-CoA. (2E)-5-Methylhexa-2,4-dienoyl-CoA + H2O <=> 3-Hydroxy-5-methylhex-4-enoyl-CoA (R08093, EC 4.2.1.17). Catalysed by enoyl-CoA hydratase: MPSYJ_21720, MPSYJ_27270, echA12, echA17; 3-hydroxyacyl-CoA dehydrogenase / enoyl-CoA hydratase / 3-hydroxybutyryl-CoA epimerase: MPSYJ_18030.
3-Hydroxy-5-methylhex-4-enoyl-CoA <=> 5-Methyl-3-oxo-4-hexenoyl-CoA. 3-Hydroxy-5-methylhex-4-enoyl-CoA + NAD+ <=> 5-Methyl-3-oxo-4-hexenoyl-CoA + NADH + H+ (R08094, EC 1.1.1.35). Catalysed by 3-hydroxyacyl-CoA dehydrogenase / enoyl-CoA hydratase / 3-hydroxybutyryl-CoA epimerase: MPSYJ_18030.
5-Methyl-3-oxo-4-hexenoyl-CoA <=> 3-Methylcrotonyl-CoA. 5-Methyl-3-oxo-4-hexenoyl-CoA + CoA <=> 3-Methylcrotonyl-CoA + Acetyl-CoA (R08095, EC 2.3.1.16). Catalysed by acetyl-CoA acyltransferase: ltp1_1, ltp1_2, MPSYJ_22580, MPSYJ_26160, MPSYJ_40670, MPSYJ_46380.
O-Phospho-L-serine <=> 3-Phosphonooxypyruvate. O-Phospho-L-serine + 2-Oxoglutarate <=> 3-Phosphonooxypyruvate + L-Glutamate (R04173, EC 2.6.1.52). Catalysed by phosphoserine aminotransferase: serC (MPSYJ_18330).
2,3,4,5-Tetrahydrodipicolinate <=> (2S,4S)-4-Hydroxy-2,3,4,5-tetrahydrodipicolinate. 2,3,4,5-Tetrahydrodipicolinate + NAD+ + H2O <=> (2S,4S)-4-Hydroxy-2,3,4,5-tetrahydrodipicolinate + NADH + H+ (R04198, EC 1.17.1.8). Catalysed by 4-hydroxy-tetrahydrodipicolinate reductase: dapB_5 (MPSYJ_29900), dapB_7 (MPSYJ_43170).
2,3,4,5-Tetrahydrodipicolinate <=> (2S,4S)-4-Hydroxy-2,3,4,5-tetrahydrodipicolinate. 2,3,4,5-Tetrahydrodipicolinate + NADP+ + H2O <=> (2S,4S)-4-Hydroxy-2,3,4,5-tetrahydrodipicolinate + NADPH + H+ (R04199, EC 1.17.1.8). Catalysed by 4-hydroxy-tetrahydrodipicolinate reductase: dapB_5, dapB_7.
Protoanemonin <=> cis-Acetylacrylate. Protoanemonin + H2O <=> cis-Acetylacrylate (R05510, EC 3.1.1.45). Catalysed by carboxymethylenebutenolidase: MPSYJ_35470, MPSYJ_43090.
2,3,4,5-Tetrahydrodipicolinate <=> N-Succinyl-2-L-amino-6-oxoheptanedioate. Succinyl-CoA + 2,3,4,5-Tetrahydrodipicolinate + H2O <=> CoA + N-Succinyl-2-L-amino-6-oxoheptanedioate (R04365, EC 2.3.1.117). Catalysed by 2,3,4,5-tetrahydropyridine-2,6-dicarboxylate N-succinyltransferase: dapD (MPSYJ_23460).
N-Succinyl-LL-2,6-diaminoheptanedioate <=> N-Succinyl-2-L-amino-6-oxoheptanedioate. N-Succinyl-LL-2,6-diaminoheptanedioate + 2-Oxoglutarate <=> N-Succinyl-2-L-amino-6-oxoheptanedioate + L-Glutamate (R04475, EC 2.6.1.17). Catalysed by acetylornithine/N-succinyldiaminopimelate aminotransferase: argD (MPSYJ_37860); N-succinyldiaminopimelate aminotransferase: MPSYJ_17990.
cis-4-Carboxymethylenebut-2-en-4-olide <=> 2-Maleylacetate. cis-4-Carboxymethylenebut-2-en-4-olide + H2O <=> 2-Maleylacetate (R03893, EC 3.1.1.45). Catalysed by carboxymethylenebutenolidase: MPSYJ_35470, MPSYJ_43090.
1,2-Dichloroethane <=> 2-Chloroethanol. 1,2-Dichloroethane + H2O <=> 2-Chloroethanol + Hydrochloric acid (R05284, EC 3.8.1.5). Catalysed by haloalkane dehalogenase: MPSYJ_13570.
Chloroacetaldehyde <=> Chloroacetic acid. Chloroacetaldehyde + NAD+ + H2O <=> Chloroacetic acid + NADH + H+ (R05286, EC 1.2.1.3). Catalysed by aldehyde dehydrogenase (NAD+): MPSYJ_06460, MPSYJ_07710, MPSYJ_17040, MPSYJ_19090, MPSYJ_26520, MPSYJ_33960.
Chloroacetic acid <=> Glycolate. Chloroacetic acid + H2O <=> Glycolate + Hydrochloric acid (R05287, EC 3.8.1.2). Catalysed by 2-haloacid dehalogenase: MPSYJ_07680, dehII (MPSYJ_39520).
trans-1,3-Dichloropropene <=> trans-3-Chloro-2-propene-1-ol. trans-1,3-Dichloropropene + H2O <=> trans-3-Chloro-2-propene-1-ol + Hydrochloric acid (R05367, EC 3.8.1.5). Catalysed by haloalkane dehalogenase: MPSYJ_13570.
trans-3-Chloro-2-propene-1-ol <=> trans-3-Chloroallyl aldehyde. trans-3-Chloro-2-propene-1-ol + NAD+ <=> trans-3-Chloroallyl aldehyde + NADH + H+ (R05233, EC 1.1.1.1). Catalysed by alcohol dehydrogenase: MPSYJ_04330; S-(hydroxymethyl)glutathione dehydrogenase / alcohol dehydrogenase: MPSYJ_16970; acetaldehyde dehydrogenase / alcohol dehydrogenase: MPSYJ_05180; alcohol dehydrogenase, propanol-preferring: MPSYJ_08200, MPSYJ_37330, MPSYJ_52680, adhA.
trans-3-Chloroallyl aldehyde <=> trans-3-Chloroacrylic acid. trans-3-Chloroallyl aldehyde + H2O <=> trans-3-Chloroacrylic acid + 2 H+ (R05237, EC 1.2.1.3). Catalysed by aldehyde dehydrogenase (NAD+): MPSYJ_06460, MPSYJ_07710, MPSYJ_17040, MPSYJ_19090, MPSYJ_26520, MPSYJ_33960.
cis-1,3-Dichloropropene <=> cis-3-Chloro-2-propene-1-ol. cis-1,3-Dichloropropene + H2O <=> cis-3-Chloro-2-propene-1-ol + Hydrochloric acid (R05368, EC 3.8.1.5). Catalysed by haloalkane dehalogenase: MPSYJ_13570.
cis-3-Chloro-2-propene-1-ol <=> cis-3-Chloroallyl aldehyde. cis-3-Chloro-2-propene-1-ol + NAD+ <=> cis-3-Chloroallyl aldehyde + NADH + H+ (R05234, EC 1.1.1.1). Catalysed by alcohol dehydrogenase: MPSYJ_04330; S-(hydroxymethyl)glutathione dehydrogenase / alcohol dehydrogenase: MPSYJ_16970; acetaldehyde dehydrogenase / alcohol dehydrogenase: MPSYJ_05180; alcohol dehydrogenase, propanol-preferring: MPSYJ_08200, MPSYJ_37330, MPSYJ_52680, adhA.
cis-3-Chloroallyl aldehyde <=> cis-3-Chloroacrylic acid. cis-3-Chloroallyl aldehyde + H2O <=> cis-3-Chloroacrylic acid + 2 H+ (R05238, EC 1.2.1.3). Catalysed by aldehyde dehydrogenase (NAD+): MPSYJ_06460, MPSYJ_07710, MPSYJ_17040, MPSYJ_19090, MPSYJ_26520, MPSYJ_33960.
1,3,4,6-Tetrachloro-1,4-cyclohexadiene <=> 2,4,5-Trichloro-2,5-cyclohexadiene-1-ol. 1,3,4,6-Tetrachloro-1,4-cyclohexadiene + H2O <=> 2,4,5-Trichloro-2,5-cyclohexadiene-1-ol + Hydrochloric acid (R05369, EC 3.8.1.5). Catalysed by haloalkane dehalogenase: MPSYJ_13570.
2,4,5-Trichloro-2,5-cyclohexadiene-1-ol <=> 2,5-Dichloro-2,5-cyclohexadiene-1,4-diol. 2,4,5-Trichloro-2,5-cyclohexadiene-1-ol + H2O <=> 2,5-Dichloro-2,5-cyclohexadiene-1,4-diol + Hydrochloric acid (R05370, EC 3.8.1.5). Catalysed by haloalkane dehalogenase: MPSYJ_13570.
Benzoylacetyl-CoA <=> Benzoyl-CoA. Benzoylacetyl-CoA + CoA <=> Benzoyl-CoA + Acetyl-CoA (R05506, EC 2.3.1.16). Catalysed by acetyl-CoA acyltransferase: ltp1_1, ltp1_2, MPSYJ_22580, MPSYJ_26160, MPSYJ_40670, MPSYJ_46380.
3-(2,3-Dihydroxyphenyl)propanoate <=> 2-Hydroxy-6-oxonona-2,4-diene-1,9-dioate. 3-(2,3-Dihydroxyphenyl)propanoate + Oxygen <=> 2-Hydroxy-6-oxonona-2,4-diene-1,9-dioate (R04376, EC 1.13.11.16). Catalysed by 2,3-dihydroxyphenylpropionate 1,2-dioxygenase: mhpB.
3-(3-Hydroxyphenyl)propanoic acid <=> 3-(2,3-Dihydroxyphenyl)propanoate. 3-(3-Hydroxyphenyl)propanoic acid + Oxygen + NADH + H+ <=> 3-(2,3-Dihydroxyphenyl)propanoate + H2O + NAD+ (R06786, EC 1.14.13.127). Catalysed by 3-(3-hydroxy-phenyl)propionate hydroxylase: mhpA_1, mhpA_2.
Phenylpropanoate <=> cis-3-(Carboxy-ethyl)-3,5-cyclo-hexadiene-1,2-diol. Phenylpropanoate + Oxygen + NADH + H+ <=> cis-3-(Carboxy-ethyl)-3,5-cyclo-hexadiene-1,2-diol + NAD+ (R06782, EC 1.14.12.19). Catalysed by 3-phenylpropionate/trans-cinnamate dioxygenase ferredoxin reductase component: MPSYJ_54540; 3-phenylpropionate/trans-cinnamate dioxygenase ferredoxin component: MPSYJ_05100.
4-Chlorocatechol <=> 3-Chloro-cis,cis-muconate. 4-Chlorocatechol + Oxygen <=> 3-Chloro-cis,cis-muconate (R04258, EC 1.13.11.1). Catalysed by catechol 1,2-dioxygenase: catA.
cis-2-Chloro-4-carboxymethylenebut-2-en-1,4-olide <=> 2-Chloromaleylacetate. cis-2-Chloro-4-carboxymethylenebut-2-en-1,4-olide + H2O <=> 2-Chloromaleylacetate (R05511, EC 3.1.1.45). Catalysed by carboxymethylenebutenolidase: MPSYJ_35470, MPSYJ_43090.
trans-4-Carboxymethylenebut-2-en-4-olide <=> 2-Maleylacetate. trans-4-Carboxymethylenebut-2-en-4-olide + H2O <=> 2-Maleylacetate (R06838, EC 3.1.1.45). Catalysed by carboxymethylenebutenolidase: MPSYJ_35470, MPSYJ_43090.
Urea-1-carboxylate <=> CO2. Urea-1-carboxylate + H2O <=> 2 CO2 + 2 Ammonia (R00005, EC 3.5.1.54). Catalysed by allophanate hydrolase: MPSYJ_27500, MPSYJ_35780.
(4S,7R)-4-Isopropenyl-7-methyl-2-oxo-oxepanone <=> (3S)-6-Hydroxy-3-isopropenyl-heptanoate. (4S,7R)-4-Isopropenyl-7-methyl-2-oxo-oxepanone + H2O <=> (3S)-6-Hydroxy-3-isopropenyl-heptanoate (R06392, EC 3.1.1.83). Catalysed by epsilon-lactone hydrolase: mbtJ.
(R)-Limonene <=> Limonene-1,2-epoxide. (R)-Limonene + NADH + Oxygen + H+ <=> Limonene-1,2-epoxide + NAD+ + H2O (R06398, EC 1.14.13.107). Catalysed by limonene 1,2-monooxygenase: MPSYJ_46970.
Limonene-1,2-epoxide <=> Limonene-1,2-diol. Limonene-1,2-epoxide + H2O <=> Limonene-1,2-diol (R05784, EC 3.3.2.8). Catalysed by limonene-1,2-epoxide hydrolase: ephG (MPSYJ_42840).
2,5-Dichloro-carboxymethylenebut-2-en-4-olide <=> 2,5-Dichloro-4-oxohex-2-enedioate. 2,5-Dichloro-carboxymethylenebut-2-en-4-olide + H2O <=> 2,5-Dichloro-4-oxohex-2-enedioate (R06835, EC 3.1.1.45). Catalysed by carboxymethylenebutenolidase: MPSYJ_35470, MPSYJ_43090.
4'-Hydroxyacetophenone <=> 4-Hydroxyphenyl acetate. 4'-Hydroxyacetophenone + NADPH + H+ + Oxygen <=> 4-Hydroxyphenyl acetate + NADP+ + H2O (R06892, EC 1.14.13.84). Catalysed by 4-hydroxyacetophenone monooxygenase: MPSYJ_47990.
1-Hydroxymethylnaphthalene <=> 1-Naphthaldehyde. 1-Hydroxymethylnaphthalene + NAD+ <=> 1-Naphthaldehyde + NADH + H+ (R06917, EC 1.1.1.1). Catalysed by alcohol dehydrogenase: MPSYJ_04330; S-(hydroxymethyl)glutathione dehydrogenase / alcohol dehydrogenase: MPSYJ_16970; acetaldehyde dehydrogenase / alcohol dehydrogenase: MPSYJ_05180; alcohol dehydrogenase, propanol-preferring: MPSYJ_08200, MPSYJ_37330, MPSYJ_52680, adhA.
(2-Naphthyl)methanol <=> 2-Naphthaldehyde. (2-Naphthyl)methanol + NAD+ <=> 2-Naphthaldehyde + NADH + H+ (R06927, EC 1.1.1.1). Catalysed by alcohol dehydrogenase: MPSYJ_04330; S-(hydroxymethyl)glutathione dehydrogenase / alcohol dehydrogenase: MPSYJ_16970; acetaldehyde dehydrogenase / alcohol dehydrogenase: MPSYJ_05180; alcohol dehydrogenase, propanol-preferring: MPSYJ_08200, MPSYJ_37330, MPSYJ_52680, adhA.
Phenylacetonitrile <=> 2-Phenylacetamide. Phenylacetonitrile + H2O <=> 2-Phenylacetamide (R07854, EC 4.2.1.84). Catalysed by nitrile hydratase subunit alpha: nthA; nitrile hydratase subunit beta: MPSYJ_21190.
2-Phenylacetamide <=> Phenylacetic acid. 2-Phenylacetamide + H2O <=> Phenylacetic acid + Ammonia (R02540, EC 3.5.1.4). Catalysed by amidase: MPSYJ_10290, MPSYJ_29440, MPSYJ_35100, MPSYJ_44530.
beta-1,2,3,4,5,6-Hexachlorocyclohexane <=> beta-2,3,4,5,6-Pentachlorocyclohexanol. beta-1,2,3,4,5,6-Hexachlorocyclohexane + H2O <=> beta-2,3,4,5,6-Pentachlorocyclohexanol + Hydrochloric acid (R07669, EC 3.8.1.5). Catalysed by haloalkane dehalogenase: MPSYJ_13570.
beta-2,3,4,5,6-Pentachlorocyclohexanol <=> beta-2,3,5,6-Tetrachloro-1,4-cyclohexanediol. beta-2,3,4,5,6-Pentachlorocyclohexanol + H2O <=> beta-2,3,5,6-Tetrachloro-1,4-cyclohexanediol + Hydrochloric acid (R07670, EC 3.8.1.5). Catalysed by haloalkane dehalogenase: MPSYJ_13570.
Bromoxynil <=> 3,5-Dibromo-4-hydroxybenzamide. Bromoxynil + H2O <=> 3,5-Dibromo-4-hydroxybenzamide (R07780, EC 4.2.1.84). Catalysed by nitrile hydratase subunit alpha: nthA; nitrile hydratase subunit beta: MPSYJ_21190.
Thiobenzamide <=> Thiobenzamide S-oxide. Thiobenzamide + Oxygen + NADPH + H+ <=> Thiobenzamide S-oxide + NADP+ + H2O (R07836, EC 1.14.13.-). Catalysed by monooxygenase: ethA_1 (MPSYJ_03750), ethA_2 (MPSYJ_11960).
Thiobenzamide S-oxide <=> Thiobenzamide S,S-dioxide. Thiobenzamide S-oxide + NADPH + H+ + Oxygen <=> Thiobenzamide S,S-dioxide + NADP+ + H2O (R07837, EC 1.14.13.-). Catalysed by monooxygenase: ethA_1, ethA_2.
Benzonitrile <=> Benzamide. Benzonitrile + H2O <=> Benzamide (R05596, EC 4.2.1.84). Catalysed by nitrile hydratase subunit alpha: nthA; nitrile hydratase subunit beta: MPSYJ_21190.
Benzamide <=> Benzoate. Benzamide + H2O <=> Benzoate + Ammonia (R05590, EC 3.5.1.4). Catalysed by amidase: MPSYJ_10290, MPSYJ_29440, MPSYJ_35100, MPSYJ_44530.
Trinitrotoluene <=> 4-Hydroxylamino-2,6-dinitrotoluene. Trinitrotoluene + 2 NADPH + 2 H+ <=> 4-Hydroxylamino-2,6-dinitrotoluene + 2 NADP+ + H2O (R08014, EC 1.-.-.-). Catalysed by N-ethylmaleimide reductase: MPSYJ_18000.
2,4-Diamino-6-nitrotoluene <=> 2,4-Diamino-6-hydroxylaminotoluene (R08034, EC 1.12.99.6). Catalysed by hydrogenase large subunit: MPSYJ_42690; hydrogenase small subunit: MPSYJ_42680; uptake hydrogenase small subunit: hybA (MPSYJ_43270); uptake hydrogenase large subunit: hybC (MPSYJ_43260).
Trinitrotoluene <=> 4-Hydroxylamino-2,6-dinitrotoluene. Trinitrotoluene + 2 NADH + 2 H+ <=> 4-Hydroxylamino-2,6-dinitrotoluene + 2 NAD+ + H2O (R08017, EC 1.-.-.-). Catalysed by N-ethylmaleimide reductase: MPSYJ_18000.
Trinitrotoluene <=> 2-Hydroxylamino-4,6-dinitrotoluene. Trinitrotoluene + 2 NADH + 2 H+ <=> 2-Hydroxylamino-4,6-dinitrotoluene + 2 NAD+ + H2O (R08042, EC 1.-.-.-). Catalysed by N-ethylmaleimide reductase: MPSYJ_18000.
Links (R)-(+)-Citronellal and Citronellate. (R)-(+)-Citronellal + NAD+ + H2O <=> Citronellate + NADH + H+ (R08087, EC 1.2.1.-). Catalysed by citronellol/citronellal dehydrogenase: MPSYJ_25580, MPSYJ_49260.
Links (S)-(-)-Citronellal and Citronellate. (S)-(-)-Citronellal + NAD+ + H2O <=> Citronellate + NADH + H+ (R08096, EC 1.2.1.-). Catalysed by citronellol/citronellal dehydrogenase: MPSYJ_25580, MPSYJ_49260.
2-Fluorobenzoate <=> 2-Fluorocyclohexadiene-cis,cis-1,2-diol-1-carboxylate. 2-Fluorobenzoate + NADH + H+ + Oxygen <=> 2-Fluorocyclohexadiene-cis,cis-1,2-diol-1-carboxylate + NAD+ (R08100, EC 1.14.12.10). Catalysed by benzoate/toluate 1,2-dioxygenase subunit alpha: MPSYJ_05840; benzoate/toluate 1,2-dioxygenase subunit beta: MPSYJ_05850; benzoate/toluate 1,2-dioxygenase reductase component: MPSYJ_05860.
2-Fluorobenzoate <=> 6-Fluorocyclohexadiene-cis,cis-1,2-diol-1-carboxylate. 2-Fluorobenzoate + NADH + H+ + Oxygen <=> 6-Fluorocyclohexadiene-cis,cis-1,2-diol-1-carboxylate + NAD+ (R08101, EC 1.14.12.10). Catalysed by benzoate/toluate 1,2-dioxygenase subunit alpha: MPSYJ_05840; benzoate/toluate 1,2-dioxygenase subunit beta: MPSYJ_05850; benzoate/toluate 1,2-dioxygenase reductase component: MPSYJ_05860.
3-Fluorocatechol <=> 2-Fluoro-cis,cis-muconate. 3-Fluorocatechol + Oxygen <=> 2-Fluoro-cis,cis-muconate (R08114, EC 1.13.11.1). Catalysed by catechol 1,2-dioxygenase: catA.
5-Fluoromuconolactone <=> 2-Maleylacetate. 5-Fluoromuconolactone + H2O <=> 2-Maleylacetate + Hydrofluoric acid (R08120, EC 3.1.1.45). Catalysed by carboxymethylenebutenolidase: MPSYJ_35470, MPSYJ_43090.
4-Fluorocatechol <=> 3-Fluoro-cis,cis-muconate. 4-Fluorocatechol + Oxygen <=> 3-Fluoro-cis,cis-muconate (R08115, EC 1.13.11.1). Catalysed by catechol 1,2-dioxygenase: catA.
4-Fluoromuconolactone <=> 2-Maleylacetate. 4-Fluoromuconolactone + H2O <=> 2-Maleylacetate + Hydrofluoric acid (R08121, EC 3.1.1.45). Catalysed by carboxymethylenebutenolidase: MPSYJ_35470, MPSYJ_43090.
3-Fluorobenzoate <=> 3-Fluorocyclohexadiene-cis,cis-1,2-diol-1-carboxylate. 3-Fluorobenzoate + NADH + Oxygen + H+ <=> 3-Fluorocyclohexadiene-cis,cis-1,2-diol-1-carboxylate + NAD+ (R08108, EC 1.14.12.10). Catalysed by benzoate/toluate 1,2-dioxygenase subunit alpha: MPSYJ_05840; benzoate/toluate 1,2-dioxygenase subunit beta: MPSYJ_05850; benzoate/toluate 1,2-dioxygenase reductase component: MPSYJ_05860.
3-Fluorobenzoate <=> 5-Fluorocyclohexadiene-cis,cis-1,2-diol-1-carboxylate. 3-Fluorobenzoate + NADH + H+ + Oxygen <=> 5-Fluorocyclohexadiene-cis,cis-1,2-diol-1-carboxylate + NAD+ (R08109, EC 1.14.12.10). Catalysed by benzoate/toluate 1,2-dioxygenase subunit alpha: MPSYJ_05840; benzoate/toluate 1,2-dioxygenase subunit beta: MPSYJ_05850; benzoate/toluate 1,2-dioxygenase reductase component: MPSYJ_05860.
4-Fluorobenzoate <=> 4-Fluorocyclohexadiene-cis,cis-1,2-diol-1-carboxylate. 4-Fluorobenzoate + NADH + H+ + Oxygen <=> 4-Fluorocyclohexadiene-cis,cis-1,2-diol-1-carboxylate + NAD+ (R08110, EC 1.14.12.10). Catalysed by benzoate/toluate 1,2-dioxygenase subunit alpha: MPSYJ_05840; benzoate/toluate 1,2-dioxygenase subunit beta: MPSYJ_05850; benzoate/toluate 1,2-dioxygenase reductase component: MPSYJ_05860.
Tetrachlorocatechol <=> Tetrachloro-cis,cis-muconate. Tetrachlorocatechol + Oxygen <=> Tetrachloro-cis,cis-muconate (R09134, EC 1.13.11.1). Catalysed by catechol 1,2-dioxygenase: catA.
2,3,5-Trichlorodienelactone <=> 2,3,5-Trichloromaleylacetate. 2,3,5-Trichlorodienelactone + H2O <=> 2,3,5-Trichloromaleylacetate (R09136, EC 3.1.1.45). Catalysed by carboxymethylenebutenolidase: MPSYJ_35470, MPSYJ_43090.
3-Chloro-2-methyldienelactone <=> 3-Chloro-2-methylmaleylacetate. 3-Chloro-2-methyldienelactone + H2O <=> 3-Chloro-2-methylmaleylacetate (R09220, EC 3.1.1.45). Catalysed by carboxymethylenebutenolidase: MPSYJ_35470, MPSYJ_43090.
2-Chloro-5-methyl-cis-dienelactone <=> 2-Chloro-5-methylmaleylacetate. 2-Chloro-5-methyl-cis-dienelactone + H2O <=> 2-Chloro-5-methylmaleylacetate (R09222, EC 3.1.1.45). Catalysed by carboxymethylenebutenolidase: MPSYJ_35470, MPSYJ_43090.
(S)-Limonene <=> (4S)-Limonene-1,2-epoxide. (S)-Limonene + NADH + H+ + Oxygen <=> (4S)-Limonene-1,2-epoxide + NAD+ + H2O (R09385, EC 1.14.13.107). Catalysed by limonene 1,2-monooxygenase: MPSYJ_46970.
(4S)-Limonene-1,2-epoxide <=> (1R,2R,4S)-Limonene-1,2-diol. (4S)-Limonene-1,2-epoxide + H2O <=> (1R,2R,4S)-Limonene-1,2-diol (R09387, EC 3.3.2.8). Catalysed by limonene-1,2-epoxide hydrolase: ephG.
(S)-Limonene <=> (4S)-Limonene-1,2-epoxide. (S)-Limonene + NADPH + Oxygen + H+ <=> (4S)-Limonene-1,2-epoxide + NADP+ + H2O (R09389, EC 1.14.13.107). Catalysed by limonene 1,2-monooxygenase: MPSYJ_46970.
(R)-Limonene <=> Limonene-1,2-epoxide. (R)-Limonene + NADPH + Oxygen + H+ <=> Limonene-1,2-epoxide + NADP+ + H2O (R09393, EC 1.14.13.107). Catalysed by limonene 1,2-monooxygenase: MPSYJ_46970.
Cholesterol <=> Cholest-4-en-3-one. Cholesterol + NAD+ <=> Cholest-4-en-3-one + NADH + H+ (R09920, EC 1.1.1.145, 5.3.3.1). Catalysed by 3beta-hydroxy-Delta5-steroid dehydrogenase / steroid Delta-isomerase: MPSYJ_22130.
1D-chiro-Inositol <=> 1-Keto-D-chiro-inositol. 1D-chiro-Inositol + NAD+ <=> 1-Keto-D-chiro-inositol + NADH + H+ (R09951, EC 1.1.1.369). Catalysed by myo-inositol 2-dehydrogenase / D-chiro-inositol 1-dehydrogenase: iolG, MPSYJ_28010, MPSYJ_28020, MPSYJ_28170.
5-Androstene-3,17-dione <=> Androstenedione (R09955, EC 5.3.3.1). Catalysed by steroid Delta-isomerase: MPSYJ_16960, MPSYJ_21900.
Links beta-Citronellol and (R)-(+)-Citronellal. beta-Citronellol + NAD+ <=> (R)-(+)-Citronellal + NADH + H+ (R10125, EC 1.1.1.-). Catalysed by citronellol/citronellal dehydrogenase: MPSYJ_25580, MPSYJ_49260.
Links (-)-Citronellol and (S)-(-)-Citronellal. (-)-Citronellol + NAD+ <=> (S)-(-)-Citronellal + NADH + H+ (R10126, EC 1.1.1.-). Catalysed by citronellol/citronellal dehydrogenase: MPSYJ_25580, MPSYJ_49260.
Methanesulfonic acid <=> Sulfite. Methanesulfonic acid + Reduced FMN + Oxygen <=> FMN + Sulfite + H2O + Formaldehyde (R10206, EC 1.14.14.34, 1.14.14.5). Catalysed by FMN reductase: MPSYJ_25810; alkanesulfonate monooxygenase: MPSYJ_33020.
3,24-Dioxocholest-4-en-26-oyl-CoA <=> 3-Oxochol-4-en-24-oyl-CoA. 3,24-Dioxocholest-4-en-26-oyl-CoA + CoA <=> 3-Oxochol-4-en-24-oyl-CoA + Propanoyl-CoA (R13467, EC 2.3.1.16). Catalysed by acetyl-CoA acyltransferase: ltp1_1, ltp1_2, MPSYJ_22580, MPSYJ_26160, MPSYJ_40670, MPSYJ_46380.
3-Oxochol-4-en-24-oyl-CoA <=> 3-Oxochol-4,22-dien-24-oyl-CoA. 3-Oxochol-4-en-24-oyl-CoA + Acceptor <=> 3-Oxochol-4,22-dien-24-oyl-CoA + Reduced acceptor (R13468, EC 1.3.99.-). Catalysed by 3-oxochol-4-en-24-oyl-CoA dehydrogenase: MPSYJ_15720.
3,22-Dioxochol-4-en-24-oyl-CoA <=> 3-Oxopregnene-20-carboxyl-CoA. 3,22-Dioxochol-4-en-24-oyl-CoA + CoA <=> 3-Oxopregnene-20-carboxyl-CoA + Acetyl-CoA (R13471, EC 2.3.1.16). Catalysed by acetyl-CoA acyltransferase: ltp1_1, ltp1_2, MPSYJ_22580, MPSYJ_26160, MPSYJ_40670, MPSYJ_46380.
3-Oxo-4,17-pregnadiene-20-carboxyl-CoA <=> 17-Hydroxy-3-oxo-4-pregnene-20-carboxyl-CoA. 3-Oxo-4,17-pregnadiene-20-carboxyl-CoA + H2O <=> 17-Hydroxy-3-oxo-4-pregnene-20-carboxyl-CoA (R13473, EC 4.2.1.-). Catalysed by 3-oxo-4,17-pregnadiene-20-carboxyl-CoA hydratase alpha subunit: MPSYJ_16190; 3-oxo-4,17-pregnadiene-20-carboxyl-CoA hydratase beta subunit: MPSYJ_16200.
17-Hydroxy-3-oxo-4-pregnene-20-carboxyl-CoA <=> Androstenedione. 17-Hydroxy-3-oxo-4-pregnene-20-carboxyl-CoA <=> Androstenedione + Propanoyl-CoA (R13474, EC 4.1.3.-). Catalysed by 17-hydroxy-3-oxo-4-pregnene-20-carboxyl-CoA lyase: ltp2 (MPSYJ_16210).
3-[(3aS,4S,5R,7aS)-5-Hydroxy-7a-methyl-1-oxooctahydro-1H-inden-4-yl]-3-oxopropanoyl-CoA <=> (3aS,4S,5R,7aS)-5-Hydroxy-7a-methyl-1-oxooctahydro-1H-indene-4-carboxyl-CoA + Acetyl-CoA. 3-[(3aS,4S,5R,7aS)-5-Hydroxy-7a-methyl-1-oxooctahydro-1H-inden-4-yl]-3-oxopropanoyl-CoA + CoA <=> (3aS,4S,5R,7aS)-5-Hydroxy-7a-methyl-1-oxooctahydro-1H-indene-4-carboxyl-CoA + Acetyl-CoA (R13479, EC 2.3.1.16). Catalysed by acetyl-CoA acyltransferase: ltp1_1, ltp1_2, MPSYJ_22580, MPSYJ_26160, MPSYJ_40670, MPSYJ_46380.
9-Carboxy-6-methyl-3,7-dioxononanoyl-CoA <=> 7-Carboxy-4-methyl-5-oxoheptanoyl-CoA. 9-Carboxy-6-methyl-3,7-dioxononanoyl-CoA + CoA <=> 7-Carboxy-4-methyl-5-oxoheptanoyl-CoA + Acetyl-CoA (R13483, EC 2.3.1.16). Catalysed by acetyl-CoA acyltransferase: ltp1_1, ltp1_2, MPSYJ_22580, MPSYJ_26160, MPSYJ_40670, MPSYJ_46380.

## Other genes on the map
MPSYJ_19910: dimethyl sulfone monooxygenase SfnG [K17228; EC 1.14.14.35]
MPSYJ_16170: acyl-CoA dehydrogenase [K22821; EC 1.3.99.-]
MPSYJ_16180: acyl-CoA dehydrogenase [K22822; EC 1.3.99.-]
gdh_1 (MPSYJ_09810): threonine dehydrogenase [K22969; EC 1.1.1.47]

Name of this pathway: Microbial metabolism in diverse environments - Mycolicibacterium psychrotolerans
KEGG pathway mpsc01120

## Modules complete in this genome
Pentose phosphate pathway (Pentose phosphate cycle) (M00004)
Pentose phosphate pathway, oxidative phase, glucose-6P => ribulose-5P (M00006)
Pentose phosphate pathway, non-oxidative phase, fructose-6P => ribose-5P (M00007)
Assimilatory sulfate reduction, sulfate => H2S (M00176)
Trans-cinnamate degradation, trans-cinnamate => acetyl-CoA (M00545)
Dissimilatory nitrate reduction, nitrate => ammonia (M00530)
Phosphate acetyltransferase-acetate kinase pathway, acetyl-CoA => acetate (M00579)
CAM (Crassulacean acid metabolism), dark (M00168)
